Cardiolipin Biosynthesis CL(18:2(9Z,12Z)/18:1(9Z)/18:0/20:2(11Z,14Z)) (SMP0217434)

Organism: Homo sapiens
Category: Metabolite Pathway / Metabolic

Description:
Cardiolipin (CL) is an important component of the inner mitochondrial membrane where it constitutes about 20% of the total lipid composition. It is essential for the optimal function of numerous enzymes that are involved in mitochondrial energy metabolism (Wikipedia). Cardiolipin biosynthesis occurs mainly in the mitochondria, but there also exists an alternative synthesis route for CDP-diacylglycerol that takes place in the endoplasmic reticulum. This second route may supplement this pathway. All membrane-localized enzymes are coloured dark green in the image. First, dihydroxyacetone phosphate (or glycerone phosphate) from glycolysis is used by the cytosolic enzyme glycerol-3-phosphate dehydrogenase [NAD(+)] to synthesize sn-glycerol 3-phosphate. Second, the mitochondrial outer membrane enzyme glycerol-3-phosphate acyltransferase esterifies an acyl-group to the sn-1 position of sn-glycerol 3-phosphate to form 1-acyl-sn-glycerol 3-phosphate (lysophosphatidic acid or LPA). Third, the enzyme 1-acyl-sn-glycerol-3-phosphate acyltransferase converts LPA into phosphatidic acid (PA or 1,2-diacyl-sn-glycerol 3-phosphate) by esterifying an acyl-group to the sn-2 position of the glycerol backbone. PA is then transferred to the inner mitochondrial membrane to continue cardiolipin synthesis. Fourth, magnesium-dependent phosphatidate cytidylyltransferase catalyzes the conversion of PA into CDP-diacylglycerol. Fifth, CDP-diacylglycerol--glycerol-3-phosphate 3-phosphatidyltransferase synthesizes phosphatidylglycerophosphate (PGP). Sixth, phosphatidylglycerophosphatase and protein-tyrosine phosphatase dephosphorylates PGP to form phosphatidylglycerol (PG). Last, cardiolipin synthase catalyzes the synthesis of cardiolipin by transferring a phosphatidyl group from a second CDP-diacylglycerol to PG. It requires a divalent metal cation cofactor.

References:
PMID 16678169, PMID 21173190, PMID 22409430, PMID 18238778, PMID 16460752, PMID 24549054, PMID 7772607, PMID 14702039, PMID 17974005